Exchange and demand reactions in Homo sapiens
Subsystem of RECON1_biomass (MarindeMasLab/22123-computational-precision-medicine-course), a genome-scale metabolic model of Homo sapiens. It holds 399 reactions.

Boundary reactions, extracellular space, both ways: 10-formyltetrahydrofolate-[Glu](5); 10-formyltetrahydrofolate-[Glu](6); 10-formyltetrahydrofolate-[Glu](7); 10-Formyltetrahydrofolate; Fatty acid 11-cis-retinol; 13-cis-retinoyl glucuronide; 1 acyl phosphoglycerol; 1 Methylnicotinamide; 24R,25-Dihyoxyvitamin D2; 24R,25-Dihydroxyvitamin D3; 2,4 dihydroxy nitrophenol; 25-Hydroxyvitamin D2; 25-Hydroxyvitamin D3; 2 Hydroxybutyrate; 2-Methylcitrate; 3,4-Dihydroxyphenylethyleneglycol; 3,4-Dihydroxy-L-phenylalanine; 3',5'-Cyclic GMP; D-3-Amino-isobutanoate; L-3-Amino-isobutanoate; 3-Methylimidazoleacetic acid; 4-Aminobutanoate; 4hdebrisoquine c; 4-Hydroxyphenylacetate; 4mtolbutamide c; 4-Nitrophenol; 4-Nitrophenyl sulfate; 4-Pyridoxate; 5alpha-Dihydrotestosterone; 5alpha-Dihydrotestosterone glucuronide; 5alpha-Dihydrotestosterone sulfate; Pentaglutamyl folate (DHF); 5-Formyltetrahydrofolate; 5homeprazole c; 5-Hydroxy-L-tryptophan; 5-Methyltetrahydrofolate; Pentaglutamyl folate (THF); Haxglutamyl folate (DHF); 6 beta hydroxy testosterone; Hexaglutamyl folate (THF); Heptaglutamyl folate (DHF); Heptaglutamyl folate (THF); Fatty acid 9-cis-retinol; Clupanodonic acid; L Cystine; R total 2 position; R total 3 position; Rtotal c; Tyr-194 of apo-glycogenin protein (primer for glycogen synthesis); L Arabinitol; Acetate; Acetoacetate; Acetaldehyde; Acetone; Type IIIA glycolipid; Type IIIAb; N-Acetyl-D-glucosamine; Acetylcholine; Sialyl (1,3) sialyl (2,6) galactosylgloboside (homo sapiens); Sialyl (2,3) sialyl (2,6) galactosylgloboside (homo sapiens); 3',8'-LD1; Disialyl galactosylgloboside (homo sapiens); VI3NeuAc-nLc6Cer; Adenine; Adenosine; ADP; ADPribose 2'-phosphate; ADPribose; Adrenic acid; Adrenaline; Aflatoxin c; Etiocholan-3alpha-ol-17-one 3-glucuronide; 1-alkyl 2-lysoglycerol 3-phosphocholine; 2-Oxoglutarate; Beta-Alanine; D-Alanine; Aldstrn c; AMP; Andrstrn c; Androsterone glucuronide; Antipyrene c; Alpha-Pinene-oxide; (+)-alpha-Pinene; 20alpha-Hydroxyprogesterone; Aquacob(III)alamin; L-Arabinose; Arachidic acid; Arachidonic acid; L-Arginine; L-Ascorbate; L-Asparagine; D-Aspartate; CAMP; Beta-Carotene; (-)-trans-carveol; Calcitroic acid (D3); Cys Gly; Cholate c; Chsterol c; Chtn c; Citrate; Chloride; CMP; CO2; Carbon monoxide; Coumarin; 2H-1-Benzopyran-2-one; Creatine cytosol; Ceramide 1-phosphate; L-Carnitine; Cervonic acid, C22:6 n-3; Cytosine; Chondroitin sulfate A (GalNAc4S-GlcA) proteoglycan; Chondroitin sulfate B / dermatan sulfate (IdoA2S-GalNAc4S) proteoglycan; Chondroitin sulfate C (GalNAc6S-GlcA) proteoglycan; Chondroitin sulfate D (GlcNAc6S-GlcA2S) proteoglycan; Chondroitin sulfate E (GalNAc4,6diS-GlcA) proteoglycan; Hydrogen cyanide; L-Cysteine; Cytidine; Deoxyadenosine; 5'-Deoxyadenosine; Diacylglycerol (homo sapiens); Docosa-4,7,10,13,16-pentaenoic acid (n-6); Deoxycytidine; Debrisoquine c; Chenodeoxyglycocholate; Deoxyguanosine; Dehydroascorbate; Dehydroepiandrosterone sulfate; 7,8-Dihydrofolate; Digalactosylceramidesulfate; Deoxyinosine; Dihomo-gamma-linolenic acid (n-6); Dmantipyrine c; 2,6 dimethylheptanoyl carnitine; Dopamine; Dopamine 3-O-sulfate; Deoxyribose; ATP; Alpha-Tocopherol; Alpha-Tocotrienol; (R)-3-Hydroxybutanoate; Bilirubin beta-diglucuronide; Bilirubin monoglucuronide; Bilirubin cytosol; Biocyt c; Biotin; Butyrate (n-C4:0); Beta-Tocopherol; Benzoate.
Boundary reactions, extracellular space, both ways: Calcium; (Gal)6 (Glc)1 (GlcNAc)3 (LFuc)2 (Cer)1; Gal-Gal-Gal-Gal-Gal-Glc-Cer (homo sapiens); D-Glucosamine; Globoside (homo sapiens); Glycocholate; Deoxyuridine; 8,9 epxoy aflatoxin B1; Ebastine c; Hydroxylated ebastine; Eicosatetranoic acid; Elaidic acid; 17beta-estradiol 3-glucosiduronic acid; 16-Glucuronide-estriol; Estrone 3-glucosiduronic acid; Estrone 3-sulfate; GD1beta (homo sapiens); GD1c (homo sapiens); Ethanol; Fe2+; Iron (Fe3+); Glycochenodeoxycholate; GDP; D-Glucose; L-Glutamine; L-Glutamate; Folate; Formate; D-Fructose; III3Fuc-nLc6Cer; 5 L Glutamyl L alanine; Lea glycolipid; L-Fucose; (Gal)2 (GalNAc)1 (Glc)1 (GlcNAc)1 (LFuc)2 (Cer)1; IV3-a-NeuAc,III3-a-Fuc-nLc4Cer; IV3-a-Neu5Ac,III4-a-Fuc-Lc4Cer; Glycine; Glycine betaine; (S)-Glycerate; Glycogen, structure 2 (glycogenin-1,6-{7[1,4-Glc], 4[1,4-Glc]}); Ley glycolipid; V3Fuc,III3Fuc-nLc6Cer; (Gal)4 (Glc)1 (GlcNAc)3 (LFuc)3 (Cer)1; Glycogen, structure 4 (glycogenin-1,6-{2[1,4-Glc], [1,4-Glc]}); Glycogen, structure 5 (glycogenin-2[1,4-Glc]); GMP; (Gal)3 (Glc)1 (GlcNAc)2 (LFuc)3 (Cer)1; Leb glycolipid; Lacto-N-fucopentaosyl III ceramide; (Gal)3 (Glc)1 (GlcNAc)1 (LFuc)2 (Cer)1; GP1c (homo sapiens); GP1c alpha (homo sapiens); GQ1b (homo sapiens); GQ1balpha (homo sapiens); Guanosine; GT1a (homo sapiens); Oxidized glutathione; Fucosyl galactosylgloboside (homo sapiens); D-Galactose; Gal-GlcNAc-Gal globoside (homo sapiens); (Gal)3 (Glc)1 (GlcNAc)1 (LFuc)1 (Cer)1; (Gal)4 (Glc)1 (GlcNAc)2 (LFuc)1 (Cer)1; Reduced glutathione; GTP; Guanine; Hydrogen peroxide; L-Methionine; H2O; H+; Methylglyoxal; N-Acetyl-beta-D-glucosaminyl-1,2-alpha-D-mannosyl-1,3-(N-acetyl-beta-D-glucosaminyl-1,2-alpha-D-mannosyl-1,6)-(N-acetyl-beta-D-glucosaminyl-1,4)-beta-D-mannosyl-1,4-N-acetyl-beta-D-glucosaminyl-R; Sodium; Hyaluronan; Hyaluronan biosynthesis, precursor 1; Nicotinate; Nicotinamide adenine dinucleotide; Bicarbonate; Umbelliferone; 7-Hydroxy-2H-1-Benzopyran-2-one; Hexadecanoate (n-C16:0); Nicotinamide adenine dinucleotide phosphate; Hexadecenoate (n-C16:1); Nicotinamide; Ammonium; Nifedipine c; Nitric oxide; Naphthalene; Norepinephrine; Sulfate derivative of norepinephrine; Nervonic acid; 4,17 dihydroxy estradiol; Hexacosanoate n C260; L-Histidine; Histamine extracellular; L-Homoserine; Heptadecanoate C170; Heparan sulfate proteoglycan; Hydroxylated taxol; O2; Superoxide anion; 9-O-Acetylated GD3 (homo sapiens); 9-O-Acetylated GT3 (homo sapiens); Hypoxanthine; I c; IDP; L-Isoleucine; Octadecanoate (n-C18:0); Octadecenoate (n-C18:1); Octanoate (n-C8:0); Hydroxide ion; IMP; Omeprazole c; Naphthalene epoxide; Ornithine; Myo-Inositol; Inosine; Potassium; Keratan sulfate I; Keratan sulfate I, degradation product 1; Keratan sulfate II (core 2-linked); Keratan sulfate II (core 4-linked); Oxalate; 1-alkyl 2-acteylglycerol 3-phosphocholine (homo sapiens); Phosphatidylcholine (homo sapiens); Phosphatidylethanolamine (homo sapiens); Peptidyl-L-lysine; Perillyl alcohol; Phosphatidylglycerol (homo sapiens); D-Lactate; L-Lactate; L-Phenylalanine; Lactose; L-Leucine; Leukotriene C4 ER; Lignoceric acid; Alpha-N-Phenylacetyl-L-glutamine; Protoheme; Phylloquinone; Phytanic acid; Limnen c; Phosphate; (R)-Pantothenate; Lipoate; Linoelaidic acid (all trans C18:2); Propionate (n-C3:0); D-Proline; Linoleic acid (all cis C18:2) n-6; Alpha-Linolenic acid, C18:3, n-3; Gamma-linolenic acid; L-Proline; Prostaglandin D2.
Boundary reactions, extracellular space, both ways: Prostaglandin E1; Prostaglandin E2; Prostaglandin F2alpha; Lysophosphatidylcholine (homo sapiens); L-Lysine; Monoacylglycerol 2 (homo sapiens); Maltose; Phosphatidylserine (homo sapiens); Maltotriose; Pentadecanoate C150; D-Mannose; Methanol; Pyridoxamine; Pyridoxal; Pyridoxine; Metanephrine; 3-mercaptolactate-cysteine disulfide; Ribitol; Fatty acid retinol; D-Tagatose; 9-cis-retinol; All-trans-Retinol; 11-cis-Retinol; Taurine; Paclitaxel; Retinoate; Retinoyl glucuronide; All-trans-Retinyl palmitate; Taurocholic acid; Thiocyanate; Taurochenodeoxycholate; Tetracosahexaenoic acid, n-3; Tetracosapentaenoic acid, n-3; Tetracosapentaenoic acid, n-6; D-Ribose; Riboflavin; PA6; De-Fuc form of PA6; Tetracosatetraenoic acid n-6; 5,6,7,8-Tetrahydrofolate; Thiamin; Sarcosine; Selenate; D-Serine; Thiamin monophosphate; L-Serine; Thiamin triphosphate; L-Threonine; Thymine; Sl L c; Sulfate; Sphingosylphosphorylcholine (homo sapiens); Sphinganine 1 phosphate; Thymidine; L-Thyroxine; Sphingosine 1-phosphate; Serotonin; Starch, structure 1 (1,6-{7[1,4-Glc], 4[1,4-Glc]}); Timnodonic acid C20:5, n-3; Tolbutamide c; Starch, structure 2 (1,6-{2[1,4-Glc], [1,4-Glc]}); Trehalose; Stearidonic acid C18:4, n-3; Succinate; Sucrose; Triacylglycerol (homo sapiens); Triiodothyronine; Triiodothyronine sulfate; L-Tryptophan; Testosterone 3-glucosiduronic acid; Tststerones c; Thiosulfate; Tetradecanoate (n-C14:0); Thromboxane A2; Tyramine O-sulfate; L-Tyrosine; UDP; UMP; Uracil; Urate; Urea; Uridine; UTP; Vaccenic acid; L-Valine; Vitamin D2; ergocalciferol; Calciol; (+)-Vitamin D3; Omega hydroxy dodecanoate (n-C12:0); Omega hydroxy hexadecanoate (n-C16:0); W hydroxy testosterone; 19-Hydroxytestosterone; Omega hydroxy tetradecanoate (n-C14:0); Cholesterol ester (from FULLR2); Cholesterol ester; 7-alpha,24(S)-Dihydroxycholesterol; 7-alpha,25-Dihydroxycholesterol; 7-alpha,27-Dihydroxycholesterol; D-Xylose; Xylitol; Gamma-Tocopherol.